Water-water cycle in an organism or community that the file does not name (part 53 of 57)
Subsystem of Model Exported from COBRA Toolbox (emilpaulitz/PCM), a genome-scale metabolic model of an organism or community that the file does not name. It holds 1323 reactions and 61 genes.

1215. photosystem II, EC 1.10.3.9
   2 H2O, water [chloroplast] + 4 H+, proton [chloroplast] + 4 Photon [chloroplast] + 2 Plastoquinone-9 [chloroplast] + 0.00847227 prot_G00279 [chloroplast] + 0.0043989 prot_G00287 [chloroplast] + 0.00585607 prot_G00307 [chloroplast] + 0.00411388 prot_G00566 [chloroplast] + 0.00354605 prot_G00567 [chloroplast] + 0.00863284 prot_G00585 [chloroplast] + 0.0105903 prot_G00714 [chloroplast] + 0.00334461 prot_G00915 [chloroplast] + 0.00747528 prot_G01159 [chloroplast] + 0.00340117 prot_G01624 [chloroplast] + 0.0118793 prot_G01703 [chloroplast] + 0.0266649 prot_G01705 [chloroplast] + 0.0170967 prot_G01706 [chloroplast] + 0.0114665 prot_G01724 [chloroplast] + 0.00342562 prot_P56779 [chloroplast] + 0.00150243 prot_P56781 [chloroplast] + 0.0025454 prot_P56782 [chloroplast] + 0.00239724 prot_P56790 [chloroplast] + 0.00163125 prot_P60129 [chloroplast] + 0.00139477 prot_P61839 [chloroplast] + 0.00161446 prot_P62095 [chloroplast] + 0.00152104 prot_P62100 [chloroplast] + 0.00138054 prot_P62109 [chloroplast] + 0.00172321 prot_P62113 [chloroplast] → O2, oxygen [chloroplast] + 4 H+, proton [thylakoidLumen] + 2 Plastoquinol-9 [chloroplast]
   Genes: ATTaz_0_CG10110 and ATTaz_0_CG10310 and ATTaz_0_CG10360 and ATTaz_0_CG10570 and ATTaz_0_CG10990 and ATTaz_0_1G42060 and ATTaz_0_1G59500 and ATTaz_0_1G70150 and ATTaz_0_2G13910 and ATTaz_0_2G29660 and ATTaz_0_2G29860 and ATTaz_0_3G30370 and ATTaz_0_3G46400 and ATTaz_0_4G14310 and AtCg00070 and AtCg00080 and AtCg00220 and AtCg00300 and AtCg00550 and AtCg00560 and AtCg00570 and AtCg00580 and AtCg00690 and AtCg00700

1216. photosystem II, EC 1.10.3.9
   2 H2O, water [chloroplast] + 4 H+, proton [chloroplast] + 4 Photon [chloroplast] + 2 Plastoquinone-9 [chloroplast] + 0.00847227 prot_G00279 [chloroplast] + 0.0043989 prot_G00287 [chloroplast] + 0.00585607 prot_G00307 [chloroplast] + 0.00411388 prot_G00566 [chloroplast] + 0.00354605 prot_G00567 [chloroplast] + 0.00863284 prot_G00585 [chloroplast] + 0.00334461 prot_G00915 [chloroplast] + 0.00721216 prot_G01119 [chloroplast] + 0.0106272 prot_G01304 [chloroplast] + 0.00340117 prot_G01624 [chloroplast] + 0.011025 prot_G01648 [chloroplast] + 0.0266649 prot_G01705 [chloroplast] + 0.0170967 prot_G01706 [chloroplast] + 0.0114665 prot_G01724 [chloroplast] + 0.00342562 prot_P56779 [chloroplast] + 0.00150243 prot_P56781 [chloroplast] + 0.0025454 prot_P56782 [chloroplast] + 0.00239724 prot_P56790 [chloroplast] + 0.00163125 prot_P60129 [chloroplast] + 0.00139477 prot_P61839 [chloroplast] + 0.00161446 prot_P62095 [chloroplast] + 0.00152104 prot_P62100 [chloroplast] + 0.00138054 prot_P62109 [chloroplast] + 0.00172321 prot_P62113 [chloroplast] → O2, oxygen [chloroplast] + 4 H+, proton [thylakoidLumen] + 2 Plastoquinol-9 [chloroplast]
   Genes: ATTaz_0_CG10190 and ATTaz_0_CG10310 and ATTaz_0_CG10360 and ATTaz_0_CG10570 and ATTaz_0_CG10990 and ATTaz_0_1G42060 and ATTaz_0_1G59500 and ATTaz_0_1G70150 and ATTaz_0_2G13910 and ATTaz_0_2G29660 and ATTaz_0_2G29860 and ATTaz_0_3G30370 and ATTaz_0_4G28460 and ATTaz_0_5G64940 and AtCg00070 and AtCg00080 and AtCg00220 and AtCg00300 and AtCg00550 and AtCg00560 and AtCg00570 and AtCg00580 and AtCg00690 and AtCg00700

1217. photosystem II, EC 1.10.3.9
   2 H2O, water [chloroplast] + 4 H+, proton [chloroplast] + 4 Photon [chloroplast] + 2 Plastoquinone-9 [chloroplast] + 0.00847227 prot_G00279 [chloroplast] + 0.0043989 prot_G00287 [chloroplast] + 0.00585607 prot_G00307 [chloroplast] + 0.00411388 prot_G00566 [chloroplast] + 0.00354605 prot_G00567 [chloroplast] + 0.00863284 prot_G00585 [chloroplast] + 0.0105903 prot_G00714 [chloroplast] + 0.00334461 prot_G00915 [chloroplast] + 0.00747528 prot_G01159 [chloroplast] + 0.0170967 prot_G01597 [chloroplast] + 0.00340117 prot_G01683 [chloroplast] + 0.0118793 prot_G01703 [chloroplast] + 0.0266649 prot_G01705 [chloroplast] + 0.0114665 prot_G01724 [chloroplast] + 0.00342562 prot_P56779 [chloroplast] + 0.00150243 prot_P56781 [chloroplast] + 0.0025454 prot_P56782 [chloroplast] + 0.00239724 prot_P56790 [chloroplast] + 0.00163125 prot_P60129 [chloroplast] + 0.00139477 prot_P61839 [chloroplast] + 0.00161446 prot_P62095 [chloroplast] + 0.00152104 prot_P62100 [chloroplast] + 0.00138054 prot_P62109 [chloroplast] + 0.00172321 prot_P62113 [chloroplast] → O2, oxygen [chloroplast] + 4 H+, proton [thylakoidLumen] + 2 Plastoquinol-9 [chloroplast]
   Genes: ATTaz_0_CG10110 and ATTaz_0_CG10310 and ATTaz_0_CG10360 and ATTaz_0_CG10560 and ATTaz_0_CG11000 and ATTaz_0_1G42060 and ATTaz_0_1G59500 and ATTaz_0_1G70150 and ATTaz_0_2G13910 and ATTaz_0_2G29660 and ATTaz_0_2G29860 and ATTaz_0_3G30370 and ATTaz_0_3G46400 and ATTaz_0_4G14310 and AtCg00070 and AtCg00080 and AtCg00220 and AtCg00300 and AtCg00550 and AtCg00560 and AtCg00570 and AtCg00580 and AtCg00690 and AtCg00700

1218. photosystem II, EC 1.10.3.9
   2 H2O, water [chloroplast] + 4 H+, proton [chloroplast] + 4 Photon [chloroplast] + 2 Plastoquinone-9 [chloroplast] + 0.00847227 prot_G00279 [chloroplast] + 0.0043989 prot_G00287 [chloroplast] + 0.00585607 prot_G00307 [chloroplast] + 0.00411388 prot_G00566 [chloroplast] + 0.00354605 prot_G00567 [chloroplast] + 0.00863284 prot_G00585 [chloroplast] + 0.0105903 prot_G00714 [chloroplast] + 0.00334461 prot_G00915 [chloroplast] + 0.00747528 prot_G01159 [chloroplast] + 0.00340117 prot_G01583 [chloroplast] + 0.0170967 prot_G01597 [chloroplast] + 0.0118793 prot_G01641 [chloroplast] + 0.00884852 prot_G01678 [chloroplast] + 0.0266649 prot_G01705 [chloroplast] + 0.00342562 prot_P56779 [chloroplast] + 0.00150243 prot_P56781 [chloroplast] + 0.0025454 prot_P56782 [chloroplast] + 0.00239724 prot_P56790 [chloroplast] + 0.00163125 prot_P60129 [chloroplast] + 0.00139477 prot_P61839 [chloroplast] + 0.00161446 prot_P62095 [chloroplast] + 0.00152104 prot_P62100 [chloroplast] + 0.00138054 prot_P62109 [chloroplast] + 0.00172321 prot_P62113 [chloroplast] → O2, oxygen [chloroplast] + 4 H+, proton [thylakoidLumen] + 2 Plastoquinol-9 [chloroplast]
   Genes: ATTaz_0_CG10050 and ATTaz_0_CG10250 and ATTaz_0_CG10360 and ATTaz_0_CG10560 and ATTaz_0_CG11080 and ATTaz_0_1G42060 and ATTaz_0_1G59500 and ATTaz_0_1G70150 and ATTaz_0_2G13910 and ATTaz_0_2G29660 and ATTaz_0_2G29860 and ATTaz_0_3G30370 and ATTaz_0_3G46400 and ATTaz_0_4G14310 and AtCg00070 and AtCg00080 and AtCg00220 and AtCg00300 and AtCg00550 and AtCg00560 and AtCg00570 and AtCg00580 and AtCg00690 and AtCg00700

1219. photosystem II, EC 1.10.3.9
   2 H2O, water [chloroplast] + 4 H+, proton [chloroplast] + 4 Photon [chloroplast] + 2 Plastoquinone-9 [chloroplast] + 0.00847227 prot_G00279 [chloroplast] + 0.0043989 prot_G00287 [chloroplast] + 0.00585607 prot_G00307 [chloroplast] + 0.00411388 prot_G00566 [chloroplast] + 0.00354605 prot_G00567 [chloroplast] + 0.00863284 prot_G00585 [chloroplast] + 0.0105903 prot_G00714 [chloroplast] + 0.00334461 prot_G00915 [chloroplast] + 0.00747528 prot_G01159 [chloroplast] + 0.0170967 prot_G01604 [chloroplast] + 0.00340117 prot_G01624 [chloroplast] + 0.011025 prot_G01648 [chloroplast] + 0.0266649 prot_G01705 [chloroplast] + 0.0114665 prot_G01724 [chloroplast] + 0.00342562 prot_P56779 [chloroplast] + 0.00150243 prot_P56781 [chloroplast] + 0.0025454 prot_P56782 [chloroplast] + 0.00239724 prot_P56790 [chloroplast] + 0.00163125 prot_P60129 [chloroplast] + 0.00139477 prot_P61839 [chloroplast] + 0.00161446 prot_P62095 [chloroplast] + 0.00152104 prot_P62100 [chloroplast] + 0.00138054 prot_P62109 [chloroplast] + 0.00172321 prot_P62113 [chloroplast] → O2, oxygen [chloroplast] + 4 H+, proton [thylakoidLumen] + 2 Plastoquinol-9 [chloroplast]
   Genes: ATTaz_0_CG10190 and ATTaz_0_CG10310 and ATTaz_0_CG10360 and ATTaz_0_CG10570 and ATTaz_0_CG10850 and ATTaz_0_1G42060 and ATTaz_0_1G59500 and ATTaz_0_1G70150 and ATTaz_0_2G13910 and ATTaz_0_2G29660 and ATTaz_0_2G29860 and ATTaz_0_3G30370 and ATTaz_0_3G46400 and ATTaz_0_4G14310 and AtCg00070 and AtCg00080 and AtCg00220 and AtCg00300 and AtCg00550 and AtCg00560 and AtCg00570 and AtCg00580 and AtCg00690 and AtCg00700

1220. photosystem II, EC 1.10.3.9
   2 H2O, water [chloroplast] + 4 H+, proton [chloroplast] + 4 Photon [chloroplast] + 2 Plastoquinone-9 [chloroplast] + 0.00847227 prot_G00279 [chloroplast] + 0.0043989 prot_G00287 [chloroplast] + 0.00585607 prot_G00307 [chloroplast] + 0.00411388 prot_G00566 [chloroplast] + 0.00354605 prot_G00567 [chloroplast] + 0.00863284 prot_G00585 [chloroplast] + 0.0105903 prot_G00714 [chloroplast] + 0.00334461 prot_G00915 [chloroplast] + 0.00747528 prot_G01159 [chloroplast] + 0.0170967 prot_G01597 [chloroplast] + 0.011025 prot_G01648 [chloroplast] + 0.00340117 prot_G01676 [chloroplast] + 0.0266649 prot_G01705 [chloroplast] + 0.0114665 prot_G01724 [chloroplast] + 0.00342562 prot_P56779 [chloroplast] + 0.00150243 prot_P56781 [chloroplast] + 0.0025454 prot_P56782 [chloroplast] + 0.00239724 prot_P56790 [chloroplast] + 0.00163125 prot_P60129 [chloroplast] + 0.00139477 prot_P61839 [chloroplast] + 0.00161446 prot_P62095 [chloroplast] + 0.00152104 prot_P62100 [chloroplast] + 0.00138054 prot_P62109 [chloroplast] + 0.00172321 prot_P62113 [chloroplast] → O2, oxygen [chloroplast] + 4 H+, proton [thylakoidLumen] + 2 Plastoquinol-9 [chloroplast]
   Genes: ATTaz_0_CG10190 and ATTaz_0_CG10310 and ATTaz_0_CG10360 and ATTaz_0_CG10560 and ATTaz_0_CG10860 and ATTaz_0_1G42060 and ATTaz_0_1G59500 and ATTaz_0_1G70150 and ATTaz_0_2G13910 and ATTaz_0_2G29660 and ATTaz_0_2G29860 and ATTaz_0_3G30370 and ATTaz_0_3G46400 and ATTaz_0_4G14310 and AtCg00070 and AtCg00080 and AtCg00220 and AtCg00300 and AtCg00550 and AtCg00560 and AtCg00570 and AtCg00580 and AtCg00690 and AtCg00700

1221. photosystem II, EC 1.10.3.9
   2 H2O, water [chloroplast] + 4 H+, proton [chloroplast] + 4 Photon [chloroplast] + 2 Plastoquinone-9 [chloroplast] + 0.00847227 prot_G00279 [chloroplast] + 0.0043989 prot_G00287 [chloroplast] + 0.00585607 prot_G00307 [chloroplast] + 0.00411388 prot_G00566 [chloroplast] + 0.00354605 prot_G00567 [chloroplast] + 0.00863284 prot_G00585 [chloroplast] + 0.0105903 prot_G00714 [chloroplast] + 0.00334461 prot_G00915 [chloroplast] + 0.00747528 prot_G01159 [chloroplast] + 0.0170967 prot_G01604 [chloroplast] + 0.00340117 prot_G01626 [chloroplast] + 0.00884852 prot_G01678 [chloroplast] + 0.0118793 prot_G01703 [chloroplast] + 0.0266649 prot_G01705 [chloroplast] + 0.00342562 prot_P56779 [chloroplast] + 0.00150243 prot_P56781 [chloroplast] + 0.0025454 prot_P56782 [chloroplast] + 0.00239724 prot_P56790 [chloroplast] + 0.00163125 prot_P60129 [chloroplast] + 0.00139477 prot_P61839 [chloroplast] + 0.00161446 prot_P62095 [chloroplast] + 0.00152104 prot_P62100 [chloroplast] + 0.00138054 prot_P62109 [chloroplast] + 0.00172321 prot_P62113 [chloroplast] → O2, oxygen [chloroplast] + 4 H+, proton [thylakoidLumen] + 2 Plastoquinol-9 [chloroplast]
   Genes: ATTaz_0_CG10110 and ATTaz_0_CG10250 and ATTaz_0_CG10360 and ATTaz_0_CG10710 and ATTaz_0_CG10850 and ATTaz_0_1G42060 and ATTaz_0_1G59500 and ATTaz_0_1G70150 and ATTaz_0_2G13910 and ATTaz_0_2G29660 and ATTaz_0_2G29860 and ATTaz_0_3G30370 and ATTaz_0_3G46400 and ATTaz_0_4G14310 and AtCg00070 and AtCg00080 and AtCg00220 and AtCg00300 and AtCg00550 and AtCg00560 and AtCg00570 and AtCg00580 and AtCg00690 and AtCg00700

1222. photosystem II, EC 1.10.3.9
   2 H2O, water [chloroplast] + 4 H+, proton [chloroplast] + 4 Photon [chloroplast] + 2 Plastoquinone-9 [chloroplast] + 0.00847227 prot_G00279 [chloroplast] + 0.0043989 prot_G00287 [chloroplast] + 0.00585607 prot_G00307 [chloroplast] + 0.00411388 prot_G00566 [chloroplast] + 0.00354605 prot_G00567 [chloroplast] + 0.00863284 prot_G00585 [chloroplast] + 0.0105903 prot_G00714 [chloroplast] + 0.00334461 prot_G00915 [chloroplast] + 0.00747528 prot_G01159 [chloroplast] + 0.0170967 prot_G01589 [chloroplast] + 0.00340117 prot_G01676 [chloroplast] + 0.00884852 prot_G01678 [chloroplast] + 0.0118793 prot_G01703 [chloroplast] + 0.0266649 prot_G01705 [chloroplast] + 0.00342562 prot_P56779 [chloroplast] + 0.00150243 prot_P56781 [chloroplast] + 0.0025454 prot_P56782 [chloroplast] + 0.00239724 prot_P56790 [chloroplast] + 0.00163125 prot_P60129 [chloroplast] + 0.00139477 prot_P61839 [chloroplast] + 0.00161446 prot_P62095 [chloroplast] + 0.00152104 prot_P62100 [chloroplast] + 0.00138054 prot_P62109 [chloroplast] + 0.00172321 prot_P62113 [chloroplast] → O2, oxygen [chloroplast] + 4 H+, proton [thylakoidLumen] + 2 Plastoquinol-9 [chloroplast]
   Genes: ATTaz_0_CG10110 and ATTaz_0_CG10250 and ATTaz_0_CG10360 and ATTaz_0_CG10700 and ATTaz_0_CG10860 and ATTaz_0_1G42060 and ATTaz_0_1G59500 and ATTaz_0_1G70150 and ATTaz_0_2G13910 and ATTaz_0_2G29660 and ATTaz_0_2G29860 and ATTaz_0_3G30370 and ATTaz_0_3G46400 and ATTaz_0_4G14310 and AtCg00070 and AtCg00080 and AtCg00220 and AtCg00300 and AtCg00550 and AtCg00560 and AtCg00570 and AtCg00580 and AtCg00690 and AtCg00700

1223. photosystem II, EC 1.10.3.9
   2 H2O, water [chloroplast] + 4 H+, proton [chloroplast] + 4 Photon [chloroplast] + 2 Plastoquinone-9 [chloroplast] + 0.00847227 prot_G00279 [chloroplast] + 0.0043989 prot_G00287 [chloroplast] + 0.00585607 prot_G00307 [chloroplast] + 0.00411388 prot_G00566 [chloroplast] + 0.00354605 prot_G00567 [chloroplast] + 0.00863284 prot_G00585 [chloroplast] + 0.0105903 prot_G00714 [chloroplast] + 0.00334461 prot_G00915 [chloroplast] + 0.00747528 prot_G01159 [chloroplast] + 0.00340117 prot_G01624 [chloroplast] + 0.00884852 prot_G01678 [chloroplast] + 0.0118793 prot_G01703 [chloroplast] + 0.0266649 prot_G01705 [chloroplast] + 0.0170967 prot_G01706 [chloroplast] + 0.00342562 prot_P56779 [chloroplast] + 0.00150243 prot_P56781 [chloroplast] + 0.0025454 prot_P56782 [chloroplast] + 0.00239724 prot_P56790 [chloroplast] + 0.00163125 prot_P60129 [chloroplast] + 0.00139477 prot_P61839 [chloroplast] + 0.00161446 prot_P62095 [chloroplast] + 0.00152104 prot_P62100 [chloroplast] + 0.00138054 prot_P62109 [chloroplast] + 0.00172321 prot_P62113 [chloroplast] → O2, oxygen [chloroplast] + 4 H+, proton [thylakoidLumen] + 2 Plastoquinol-9 [chloroplast]
   Genes: ATTaz_0_CG10110 and ATTaz_0_CG10250 and ATTaz_0_CG10360 and ATTaz_0_CG10570 and ATTaz_0_CG10990 and ATTaz_0_1G42060 and ATTaz_0_1G59500 and ATTaz_0_1G70150 and ATTaz_0_2G13910 and ATTaz_0_2G29660 and ATTaz_0_2G29860 and ATTaz_0_3G30370 and ATTaz_0_3G46400 and ATTaz_0_4G14310 and AtCg00070 and AtCg00080 and AtCg00220 and AtCg00300 and AtCg00550 and AtCg00560 and AtCg00570 and AtCg00580 and AtCg00690 and AtCg00700

1224. photosystem II, EC 1.10.3.9
   2 H2O, water [chloroplast] + 4 H+, proton [chloroplast] + 4 Photon [chloroplast] + 2 Plastoquinone-9 [chloroplast] + 0.00847227 prot_G00279 [chloroplast] + 0.0043989 prot_G00287 [chloroplast] + 0.00585607 prot_G00307 [chloroplast] + 0.00411388 prot_G00566 [chloroplast] + 0.00354605 prot_G00567 [chloroplast] + 0.00863284 prot_G00585 [chloroplast] + 0.0105903 prot_G00714 [chloroplast] + 0.00334461 prot_G00915 [chloroplast] + 0.00747528 prot_G01159 [chloroplast] + 0.0170967 prot_G01597 [chloroplast] + 0.00884852 prot_G01678 [chloroplast] + 0.00340117 prot_G01683 [chloroplast] + 0.0118793 prot_G01703 [chloroplast] + 0.0266649 prot_G01705 [chloroplast] + 0.00342562 prot_P56779 [chloroplast] + 0.00150243 prot_P56781 [chloroplast] + 0.0025454 prot_P56782 [chloroplast] + 0.00239724 prot_P56790 [chloroplast] + 0.00163125 prot_P60129 [chloroplast] + 0.00139477 prot_P61839 [chloroplast] + 0.00161446 prot_P62095 [chloroplast] + 0.00152104 prot_P62100 [chloroplast] + 0.00138054 prot_P62109 [chloroplast] + 0.00172321 prot_P62113 [chloroplast] → O2, oxygen [chloroplast] + 4 H+, proton [thylakoidLumen] + 2 Plastoquinol-9 [chloroplast]
   Genes: ATTaz_0_CG10110 and ATTaz_0_CG10250 and ATTaz_0_CG10360 and ATTaz_0_CG10560 and ATTaz_0_CG11000 and ATTaz_0_1G42060 and ATTaz_0_1G59500 and ATTaz_0_1G70150 and ATTaz_0_2G13910 and ATTaz_0_2G29660 and ATTaz_0_2G29860 and ATTaz_0_3G30370 and ATTaz_0_3G46400 and ATTaz_0_4G14310 and AtCg00070 and AtCg00080 and AtCg00220 and AtCg00300 and AtCg00550 and AtCg00560 and AtCg00570 and AtCg00580 and AtCg00690 and AtCg00700

1225. photosystem II, EC 1.10.3.9
   2 H2O, water [chloroplast] + 4 H+, proton [chloroplast] + 4 Photon [chloroplast] + 2 Plastoquinone-9 [chloroplast] + 0.00847227 prot_G00279 [chloroplast] + 0.0043989 prot_G00287 [chloroplast] + 0.00585607 prot_G00307 [chloroplast] + 0.00411388 prot_G00566 [chloroplast] + 0.00354605 prot_G00567 [chloroplast] + 0.00863284 prot_G00585 [chloroplast] + 0.0105903 prot_G00714 [chloroplast] + 0.00334461 prot_G00915 [chloroplast] + 0.00747528 prot_G01159 [chloroplast] + 0.0170967 prot_G01604 [chloroplast] + 0.00340117 prot_G01626 [chloroplast] + 0.0118793 prot_G01641 [chloroplast] + 0.0266649 prot_G01705 [chloroplast] + 0.0114665 prot_G01724 [chloroplast] + 0.00342562 prot_P56779 [chloroplast] + 0.00150243 prot_P56781 [chloroplast] + 0.0025454 prot_P56782 [chloroplast] + 0.00239724 prot_P56790 [chloroplast] + 0.00163125 prot_P60129 [chloroplast] + 0.00139477 prot_P61839 [chloroplast] + 0.00161446 prot_P62095 [chloroplast] + 0.00152104 prot_P62100 [chloroplast] + 0.00138054 prot_P62109 [chloroplast] + 0.00172321 prot_P62113 [chloroplast] → O2, oxygen [chloroplast] + 4 H+, proton [thylakoidLumen] + 2 Plastoquinol-9 [chloroplast]
   Genes: ATTaz_0_CG10050 and ATTaz_0_CG10310 and ATTaz_0_CG10360 and ATTaz_0_CG10710 and ATTaz_0_CG10850 and ATTaz_0_1G42060 and ATTaz_0_1G59500 and ATTaz_0_1G70150 and ATTaz_0_2G13910 and ATTaz_0_2G29660 and ATTaz_0_2G29860 and ATTaz_0_3G30370 and ATTaz_0_3G46400 and ATTaz_0_4G14310 and AtCg00070 and AtCg00080 and AtCg00220 and AtCg00300 and AtCg00550 and AtCg00560 and AtCg00570 and AtCg00580 and AtCg00690 and AtCg00700

1226. photosystem II, EC 1.10.3.9
   2 H2O, water [chloroplast] + 4 H+, proton [chloroplast] + 4 Photon [chloroplast] + 2 Plastoquinone-9 [chloroplast] + 0.00847227 prot_G00279 [chloroplast] + 0.0043989 prot_G00287 [chloroplast] + 0.00585607 prot_G00307 [chloroplast] + 0.00411388 prot_G00566 [chloroplast] + 0.00354605 prot_G00567 [chloroplast] + 0.00863284 prot_G00585 [chloroplast] + 0.0105903 prot_G00714 [chloroplast] + 0.00334461 prot_G00915 [chloroplast] + 0.00747528 prot_G01159 [chloroplast] + 0.0170967 prot_G01589 [chloroplast] + 0.0118793 prot_G01641 [chloroplast] + 0.00340117 prot_G01676 [chloroplast] + 0.0266649 prot_G01705 [chloroplast] + 0.0114665 prot_G01724 [chloroplast] + 0.00342562 prot_P56779 [chloroplast] + 0.00150243 prot_P56781 [chloroplast] + 0.0025454 prot_P56782 [chloroplast] + 0.00239724 prot_P56790 [chloroplast] + 0.00163125 prot_P60129 [chloroplast] + 0.00139477 prot_P61839 [chloroplast] + 0.00161446 prot_P62095 [chloroplast] + 0.00152104 prot_P62100 [chloroplast] + 0.00138054 prot_P62109 [chloroplast] + 0.00172321 prot_P62113 [chloroplast] → O2, oxygen [chloroplast] + 4 H+, proton [thylakoidLumen] + 2 Plastoquinol-9 [chloroplast]
   Genes: ATTaz_0_CG10050 and ATTaz_0_CG10310 and ATTaz_0_CG10360 and ATTaz_0_CG10700 and ATTaz_0_CG10860 and ATTaz_0_1G42060 and ATTaz_0_1G59500 and ATTaz_0_1G70150 and ATTaz_0_2G13910 and ATTaz_0_2G29660 and ATTaz_0_2G29860 and ATTaz_0_3G30370 and ATTaz_0_3G46400 and ATTaz_0_4G14310 and AtCg00070 and AtCg00080 and AtCg00220 and AtCg00300 and AtCg00550 and AtCg00560 and AtCg00570 and AtCg00580 and AtCg00690 and AtCg00700

1227. photosystem II, EC 1.10.3.9
   2 H2O, water [chloroplast] + 4 H+, proton [chloroplast] + 4 Photon [chloroplast] + 2 Plastoquinone-9 [chloroplast] + 0.00847227 prot_G00279 [chloroplast] + 0.0043989 prot_G00287 [chloroplast] + 0.00585607 prot_G00307 [chloroplast] + 0.00411388 prot_G00566 [chloroplast] + 0.00354605 prot_G00567 [chloroplast] + 0.00863284 prot_G00585 [chloroplast] + 0.00334461 prot_G00915 [chloroplast] + 0.00721216 prot_G01119 [chloroplast] + 0.0106272 prot_G01304 [chloroplast] + 0.0170967 prot_G01597 [chloroplast] + 0.011025 prot_G01648 [chloroplast] + 0.00340117 prot_G01683 [chloroplast] + 0.0266649 prot_G01705 [chloroplast] + 0.0114665 prot_G01724 [chloroplast] + 0.00342562 prot_P56779 [chloroplast] + 0.00150243 prot_P56781 [chloroplast] + 0.0025454 prot_P56782 [chloroplast] + 0.00239724 prot_P56790 [chloroplast] + 0.00163125 prot_P60129 [chloroplast] + 0.00139477 prot_P61839 [chloroplast] + 0.00161446 prot_P62095 [chloroplast] + 0.00152104 prot_P62100 [chloroplast] + 0.00138054 prot_P62109 [chloroplast] + 0.00172321 prot_P62113 [chloroplast] → O2, oxygen [chloroplast] + 4 H+, proton [thylakoidLumen] + 2 Plastoquinol-9 [chloroplast]
   Genes: ATTaz_0_CG10190 and ATTaz_0_CG10310 and ATTaz_0_CG10360 and ATTaz_0_CG10560 and ATTaz_0_CG11000 and ATTaz_0_1G42060 and ATTaz_0_1G59500 and ATTaz_0_1G70150 and ATTaz_0_2G13910 and ATTaz_0_2G29660 and ATTaz_0_2G29860 and ATTaz_0_3G30370 and ATTaz_0_4G28460 and ATTaz_0_5G64940 and AtCg00070 and AtCg00080 and AtCg00220 and AtCg00300 and AtCg00550 and AtCg00560 and AtCg00570 and AtCg00580 and AtCg00690 and AtCg00700

1228. photosystem II, EC 1.10.3.9
   2 H2O, water [chloroplast] + 4 H+, proton [chloroplast] + 4 Photon [chloroplast] + 2 Plastoquinone-9 [chloroplast] + 0.00847227 prot_G00279 [chloroplast] + 0.0043989 prot_G00287 [chloroplast] + 0.00585607 prot_G00307 [chloroplast] + 0.00411388 prot_G00566 [chloroplast] + 0.00354605 prot_G00567 [chloroplast] + 0.00863284 prot_G00585 [chloroplast] + 0.0105903 prot_G00714 [chloroplast] + 0.00334461 prot_G00915 [chloroplast] + 0.00747528 prot_G01159 [chloroplast] + 0.00340117 prot_G01624 [chloroplast] + 0.0118793 prot_G01641 [chloroplast] + 0.0266649 prot_G01705 [chloroplast] + 0.0170967 prot_G01706 [chloroplast] + 0.0114665 prot_G01724 [chloroplast] + 0.00342562 prot_P56779 [chloroplast] + 0.00150243 prot_P56781 [chloroplast] + 0.0025454 prot_P56782 [chloroplast] + 0.00239724 prot_P56790 [chloroplast] + 0.00163125 prot_P60129 [chloroplast] + 0.00139477 prot_P61839 [chloroplast] + 0.00161446 prot_P62095 [chloroplast] + 0.00152104 prot_P62100 [chloroplast] + 0.00138054 prot_P62109 [chloroplast] + 0.00172321 prot_P62113 [chloroplast] → O2, oxygen [chloroplast] + 4 H+, proton [thylakoidLumen] + 2 Plastoquinol-9 [chloroplast]
   Genes: ATTaz_0_CG10050 and ATTaz_0_CG10310 and ATTaz_0_CG10360 and ATTaz_0_CG10570 and ATTaz_0_CG10990 and ATTaz_0_1G42060 and ATTaz_0_1G59500 and ATTaz_0_1G70150 and ATTaz_0_2G13910 and ATTaz_0_2G29660 and ATTaz_0_2G29860 and ATTaz_0_3G30370 and ATTaz_0_3G46400 and ATTaz_0_4G14310 and AtCg00070 and AtCg00080 and AtCg00220 and AtCg00300 and AtCg00550 and AtCg00560 and AtCg00570 and AtCg00580 and AtCg00690 and AtCg00700

1229. photosystem II, EC 1.10.3.9
   2 H2O, water [chloroplast] + 4 H+, proton [chloroplast] + 4 Photon [chloroplast] + 2 Plastoquinone-9 [chloroplast] + 0.00847227 prot_G00279 [chloroplast] + 0.0043989 prot_G00287 [chloroplast] + 0.00585607 prot_G00307 [chloroplast] + 0.00411388 prot_G00566 [chloroplast] + 0.00354605 prot_G00567 [chloroplast] + 0.00863284 prot_G00585 [chloroplast] + 0.0105903 prot_G00714 [chloroplast] + 0.00334461 prot_G00915 [chloroplast] + 0.00747528 prot_G01159 [chloroplast] + 0.0170967 prot_G01597 [chloroplast] + 0.0118793 prot_G01641 [chloroplast] + 0.00340117 prot_G01683 [chloroplast] + 0.0266649 prot_G01705 [chloroplast] + 0.0114665 prot_G01724 [chloroplast] + 0.00342562 prot_P56779 [chloroplast] + 0.00150243 prot_P56781 [chloroplast] + 0.0025454 prot_P56782 [chloroplast] + 0.00239724 prot_P56790 [chloroplast] + 0.00163125 prot_P60129 [chloroplast] + 0.00139477 prot_P61839 [chloroplast] + 0.00161446 prot_P62095 [chloroplast] + 0.00152104 prot_P62100 [chloroplast] + 0.00138054 prot_P62109 [chloroplast] + 0.00172321 prot_P62113 [chloroplast] → O2, oxygen [chloroplast] + 4 H+, proton [thylakoidLumen] + 2 Plastoquinol-9 [chloroplast]
   Genes: ATTaz_0_CG10050 and ATTaz_0_CG10310 and ATTaz_0_CG10360 and ATTaz_0_CG10560 and ATTaz_0_CG11000 and ATTaz_0_1G42060 and ATTaz_0_1G59500 and ATTaz_0_1G70150 and ATTaz_0_2G13910 and ATTaz_0_2G29660 and ATTaz_0_2G29860 and ATTaz_0_3G30370 and ATTaz_0_3G46400 and ATTaz_0_4G14310 and AtCg00070 and AtCg00080 and AtCg00220 and AtCg00300 and AtCg00550 and AtCg00560 and AtCg00570 and AtCg00580 and AtCg00690 and AtCg00700

1230. photosystem II, EC 1.10.3.9
   2 H2O, water [chloroplast] + 4 H+, proton [chloroplast] + 4 Photon [chloroplast] + 2 Plastoquinone-9 [chloroplast] + 0.00847227 prot_G00279 [chloroplast] + 0.0043989 prot_G00287 [chloroplast] + 0.00585607 prot_G00307 [chloroplast] + 0.00411388 prot_G00566 [chloroplast] + 0.00354605 prot_G00567 [chloroplast] + 0.00863284 prot_G00585 [chloroplast] + 0.0105903 prot_G00714 [chloroplast] + 0.00334461 prot_G00915 [chloroplast] + 0.00747528 prot_G01159 [chloroplast] + 0.0170967 prot_G01589 [chloroplast] + 0.00340117 prot_G01626 [chloroplast] + 0.011025 prot_G01648 [chloroplast] + 0.0266649 prot_G01705 [chloroplast] + 0.0114665 prot_G01724 [chloroplast] + 0.00342562 prot_P56779 [chloroplast] + 0.00150243 prot_P56781 [chloroplast] + 0.0025454 prot_P56782 [chloroplast] + 0.00239724 prot_P56790 [chloroplast] + 0.00163125 prot_P60129 [chloroplast] + 0.00139477 prot_P61839 [chloroplast] + 0.00161446 prot_P62095 [chloroplast] + 0.00152104 prot_P62100 [chloroplast] + 0.00138054 prot_P62109 [chloroplast] + 0.00172321 prot_P62113 [chloroplast] → O2, oxygen [chloroplast] + 4 H+, proton [thylakoidLumen] + 2 Plastoquinol-9 [chloroplast]
   Genes: ATTaz_0_CG10190 and ATTaz_0_CG10310 and ATTaz_0_CG10360 and ATTaz_0_CG10700 and ATTaz_0_CG10710 and ATTaz_0_1G42060 and ATTaz_0_1G59500 and ATTaz_0_1G70150 and ATTaz_0_2G13910 and ATTaz_0_2G29660 and ATTaz_0_2G29860 and ATTaz_0_3G30370 and ATTaz_0_3G46400 and ATTaz_0_4G14310 and AtCg00070 and AtCg00080 and AtCg00220 and AtCg00300 and AtCg00550 and AtCg00560 and AtCg00570 and AtCg00580 and AtCg00690 and AtCg00700

1231. photosystem II, EC 1.10.3.9
   2 H2O, water [chloroplast] + 4 H+, proton [chloroplast] + 4 Photon [chloroplast] + 2 Plastoquinone-9 [chloroplast] + 0.00847227 prot_G00279 [chloroplast] + 0.0043989 prot_G00287 [chloroplast] + 0.00585607 prot_G00307 [chloroplast] + 0.00411388 prot_G00566 [chloroplast] + 0.00354605 prot_G00567 [chloroplast] + 0.00863284 prot_G00585 [chloroplast] + 0.0105903 prot_G00714 [chloroplast] + 0.00334461 prot_G00915 [chloroplast] + 0.00747528 prot_G01159 [chloroplast] + 0.0170967 prot_G01604 [chloroplast] + 0.00340117 prot_G01624 [chloroplast] + 0.011025 prot_G01648 [chloroplast] + 0.00884852 prot_G01678 [chloroplast] + 0.0266649 prot_G01705 [chloroplast] + 0.00342562 prot_P56779 [chloroplast] + 0.00150243 prot_P56781 [chloroplast] + 0.0025454 prot_P56782 [chloroplast] + 0.00239724 prot_P56790 [chloroplast] + 0.00163125 prot_P60129 [chloroplast] + 0.00139477 prot_P61839 [chloroplast] + 0.00161446 prot_P62095 [chloroplast] + 0.00152104 prot_P62100 [chloroplast] + 0.00138054 prot_P62109 [chloroplast] + 0.00172321 prot_P62113 [chloroplast] → O2, oxygen [chloroplast] + 4 H+, proton [thylakoidLumen] + 2 Plastoquinol-9 [chloroplast]
   Genes: ATTaz_0_CG10190 and ATTaz_0_CG10250 and ATTaz_0_CG10360 and ATTaz_0_CG10570 and ATTaz_0_CG10850 and ATTaz_0_1G42060 and ATTaz_0_1G59500 and ATTaz_0_1G70150 and ATTaz_0_2G13910 and ATTaz_0_2G29660 and ATTaz_0_2G29860 and ATTaz_0_3G30370 and ATTaz_0_3G46400 and ATTaz_0_4G14310 and AtCg00070 and AtCg00080 and AtCg00220 and AtCg00300 and AtCg00550 and AtCg00560 and AtCg00570 and AtCg00580 and AtCg00690 and AtCg00700

1232. photosystem II, EC 1.10.3.9
   2 H2O, water [chloroplast] + 4 H+, proton [chloroplast] + 4 Photon [chloroplast] + 2 Plastoquinone-9 [chloroplast] + 0.00847227 prot_G00279 [chloroplast] + 0.0043989 prot_G00287 [chloroplast] + 0.00585607 prot_G00307 [chloroplast] + 0.00411388 prot_G00566 [chloroplast] + 0.00354605 prot_G00567 [chloroplast] + 0.00863284 prot_G00585 [chloroplast] + 0.0105903 prot_G00714 [chloroplast] + 0.00334461 prot_G00915 [chloroplast] + 0.00747528 prot_G01159 [chloroplast] + 0.0170967 prot_G01597 [chloroplast] + 0.011025 prot_G01648 [chloroplast] + 0.00340117 prot_G01676 [chloroplast] + 0.00884852 prot_G01678 [chloroplast] + 0.0266649 prot_G01705 [chloroplast] + 0.00342562 prot_P56779 [chloroplast] + 0.00150243 prot_P56781 [chloroplast] + 0.0025454 prot_P56782 [chloroplast] + 0.00239724 prot_P56790 [chloroplast] + 0.00163125 prot_P60129 [chloroplast] + 0.00139477 prot_P61839 [chloroplast] + 0.00161446 prot_P62095 [chloroplast] + 0.00152104 prot_P62100 [chloroplast] + 0.00138054 prot_P62109 [chloroplast] + 0.00172321 prot_P62113 [chloroplast] → O2, oxygen [chloroplast] + 4 H+, proton [thylakoidLumen] + 2 Plastoquinol-9 [chloroplast]
   Genes: ATTaz_0_CG10190 and ATTaz_0_CG10250 and ATTaz_0_CG10360 and ATTaz_0_CG10560 and ATTaz_0_CG10860 and ATTaz_0_1G42060 and ATTaz_0_1G59500 and ATTaz_0_1G70150 and ATTaz_0_2G13910 and ATTaz_0_2G29660 and ATTaz_0_2G29860 and ATTaz_0_3G30370 and ATTaz_0_3G46400 and ATTaz_0_4G14310 and AtCg00070 and AtCg00080 and AtCg00220 and AtCg00300 and AtCg00550 and AtCg00560 and AtCg00570 and AtCg00580 and AtCg00690 and AtCg00700

1233. photosystem II, EC 1.10.3.9
   2 H2O, water [chloroplast] + 4 H+, proton [chloroplast] + 4 Photon [chloroplast] + 2 Plastoquinone-9 [chloroplast] + 0.00847227 prot_G00279 [chloroplast] + 0.0043989 prot_G00287 [chloroplast] + 0.00585607 prot_G00307 [chloroplast] + 0.00411388 prot_G00566 [chloroplast] + 0.00354605 prot_G00567 [chloroplast] + 0.00863284 prot_G00585 [chloroplast] + 0.0105903 prot_G00714 [chloroplast] + 0.00334461 prot_G00915 [chloroplast] + 0.00747528 prot_G01159 [chloroplast] + 0.0170967 prot_G01604 [chloroplast] + 0.00340117 prot_G01626 [chloroplast] + 0.0118793 prot_G01641 [chloroplast] + 0.00884852 prot_G01678 [chloroplast] + 0.0266649 prot_G01705 [chloroplast] + 0.00342562 prot_P56779 [chloroplast] + 0.00150243 prot_P56781 [chloroplast] + 0.0025454 prot_P56782 [chloroplast] + 0.00239724 prot_P56790 [chloroplast] + 0.00163125 prot_P60129 [chloroplast] + 0.00139477 prot_P61839 [chloroplast] + 0.00161446 prot_P62095 [chloroplast] + 0.00152104 prot_P62100 [chloroplast] + 0.00138054 prot_P62109 [chloroplast] + 0.00172321 prot_P62113 [chloroplast] → O2, oxygen [chloroplast] + 4 H+, proton [thylakoidLumen] + 2 Plastoquinol-9 [chloroplast]
   Genes: ATTaz_0_CG10050 and ATTaz_0_CG10250 and ATTaz_0_CG10360 and ATTaz_0_CG10710 and ATTaz_0_CG10850 and ATTaz_0_1G42060 and ATTaz_0_1G59500 and ATTaz_0_1G70150 and ATTaz_0_2G13910 and ATTaz_0_2G29660 and ATTaz_0_2G29860 and ATTaz_0_3G30370 and ATTaz_0_3G46400 and ATTaz_0_4G14310 and AtCg00070 and AtCg00080 and AtCg00220 and AtCg00300 and AtCg00550 and AtCg00560 and AtCg00570 and AtCg00580 and AtCg00690 and AtCg00700

1234. photosystem II, EC 1.10.3.9
   2 H2O, water [chloroplast] + 4 H+, proton [chloroplast] + 4 Photon [chloroplast] + 2 Plastoquinone-9 [chloroplast] + 0.00847227 prot_G00279 [chloroplast] + 0.0043989 prot_G00287 [chloroplast] + 0.00585607 prot_G00307 [chloroplast] + 0.00411388 prot_G00566 [chloroplast] + 0.00354605 prot_G00567 [chloroplast] + 0.00863284 prot_G00585 [chloroplast] + 0.0105903 prot_G00714 [chloroplast] + 0.00334461 prot_G00915 [chloroplast] + 0.00747528 prot_G01159 [chloroplast] + 0.0170967 prot_G01589 [chloroplast] + 0.0118793 prot_G01641 [chloroplast] + 0.00340117 prot_G01676 [chloroplast] + 0.00884852 prot_G01678 [chloroplast] + 0.0266649 prot_G01705 [chloroplast] + 0.00342562 prot_P56779 [chloroplast] + 0.00150243 prot_P56781 [chloroplast] + 0.0025454 prot_P56782 [chloroplast] + 0.00239724 prot_P56790 [chloroplast] + 0.00163125 prot_P60129 [chloroplast] + 0.00139477 prot_P61839 [chloroplast] + 0.00161446 prot_P62095 [chloroplast] + 0.00152104 prot_P62100 [chloroplast] + 0.00138054 prot_P62109 [chloroplast] + 0.00172321 prot_P62113 [chloroplast] → O2, oxygen [chloroplast] + 4 H+, proton [thylakoidLumen] + 2 Plastoquinol-9 [chloroplast]
   Genes: ATTaz_0_CG10050 and ATTaz_0_CG10250 and ATTaz_0_CG10360 and ATTaz_0_CG10700 and ATTaz_0_CG10860 and ATTaz_0_1G42060 and ATTaz_0_1G59500 and ATTaz_0_1G70150 and ATTaz_0_2G13910 and ATTaz_0_2G29660 and ATTaz_0_2G29860 and ATTaz_0_3G30370 and ATTaz_0_3G46400 and ATTaz_0_4G14310 and AtCg00070 and AtCg00080 and AtCg00220 and AtCg00300 and AtCg00550 and AtCg00560 and AtCg00570 and AtCg00580 and AtCg00690 and AtCg00700

1235. photosystem II, EC 1.10.3.9
   2 H2O, water [chloroplast] + 4 H+, proton [chloroplast] + 4 Photon [chloroplast] + 2 Plastoquinone-9 [chloroplast] + 0.00847227 prot_G00279 [chloroplast] + 0.0043989 prot_G00287 [chloroplast] + 0.00585607 prot_G00307 [chloroplast] + 0.00411388 prot_G00566 [chloroplast] + 0.00354605 prot_G00567 [chloroplast] + 0.00863284 prot_G00585 [chloroplast] + 0.0105903 prot_G00714 [chloroplast] + 0.00334461 prot_G00915 [chloroplast] + 0.00747528 prot_G01159 [chloroplast] + 0.00340117 prot_G01624 [chloroplast] + 0.0118793 prot_G01641 [chloroplast] + 0.00884852 prot_G01678 [chloroplast] + 0.0266649 prot_G01705 [chloroplast] + 0.0170967 prot_G01706 [chloroplast] + 0.00342562 prot_P56779 [chloroplast] + 0.00150243 prot_P56781 [chloroplast] + 0.0025454 prot_P56782 [chloroplast] + 0.00239724 prot_P56790 [chloroplast] + 0.00163125 prot_P60129 [chloroplast] + 0.00139477 prot_P61839 [chloroplast] + 0.00161446 prot_P62095 [chloroplast] + 0.00152104 prot_P62100 [chloroplast] + 0.00138054 prot_P62109 [chloroplast] + 0.00172321 prot_P62113 [chloroplast] → O2, oxygen [chloroplast] + 4 H+, proton [thylakoidLumen] + 2 Plastoquinol-9 [chloroplast]
   Genes: ATTaz_0_CG10050 and ATTaz_0_CG10250 and ATTaz_0_CG10360 and ATTaz_0_CG10570 and ATTaz_0_CG10990 and ATTaz_0_1G42060 and ATTaz_0_1G59500 and ATTaz_0_1G70150 and ATTaz_0_2G13910 and ATTaz_0_2G29660 and ATTaz_0_2G29860 and ATTaz_0_3G30370 and ATTaz_0_3G46400 and ATTaz_0_4G14310 and AtCg00070 and AtCg00080 and AtCg00220 and AtCg00300 and AtCg00550 and AtCg00560 and AtCg00570 and AtCg00580 and AtCg00690 and AtCg00700

1236. photosystem II, EC 1.10.3.9
   2 H2O, water [chloroplast] + 4 H+, proton [chloroplast] + 4 Photon [chloroplast] + 2 Plastoquinone-9 [chloroplast] + 0.00847227 prot_G00279 [chloroplast] + 0.0043989 prot_G00287 [chloroplast] + 0.00585607 prot_G00307 [chloroplast] + 0.00411388 prot_G00566 [chloroplast] + 0.00354605 prot_G00567 [chloroplast] + 0.00863284 prot_G00585 [chloroplast] + 0.0105903 prot_G00714 [chloroplast] + 0.00334461 prot_G00915 [chloroplast] + 0.00747528 prot_G01159 [chloroplast] + 0.0170967 prot_G01597 [chloroplast] + 0.0118793 prot_G01641 [chloroplast] + 0.00884852 prot_G01678 [chloroplast] + 0.00340117 prot_G01683 [chloroplast] + 0.0266649 prot_G01705 [chloroplast] + 0.00342562 prot_P56779 [chloroplast] + 0.00150243 prot_P56781 [chloroplast] + 0.0025454 prot_P56782 [chloroplast] + 0.00239724 prot_P56790 [chloroplast] + 0.00163125 prot_P60129 [chloroplast] + 0.00139477 prot_P61839 [chloroplast] + 0.00161446 prot_P62095 [chloroplast] + 0.00152104 prot_P62100 [chloroplast] + 0.00138054 prot_P62109 [chloroplast] + 0.00172321 prot_P62113 [chloroplast] → O2, oxygen [chloroplast] + 4 H+, proton [thylakoidLumen] + 2 Plastoquinol-9 [chloroplast]
   Genes: ATTaz_0_CG10050 and ATTaz_0_CG10250 and ATTaz_0_CG10360 and ATTaz_0_CG10560 and ATTaz_0_CG11000 and ATTaz_0_1G42060 and ATTaz_0_1G59500 and ATTaz_0_1G70150 and ATTaz_0_2G13910 and ATTaz_0_2G29660 and ATTaz_0_2G29860 and ATTaz_0_3G30370 and ATTaz_0_3G46400 and ATTaz_0_4G14310 and AtCg00070 and AtCg00080 and AtCg00220 and AtCg00300 and AtCg00550 and AtCg00560 and AtCg00570 and AtCg00580 and AtCg00690 and AtCg00700

1237. photosystem II, EC 1.10.3.9
   2 H2O, water [chloroplast] + 4 H+, proton [chloroplast] + 4 Photon [chloroplast] + 2 Plastoquinone-9 [chloroplast] + 0.00847227 prot_G00279 [chloroplast] + 0.0043989 prot_G00287 [chloroplast] + 0.00585607 prot_G00307 [chloroplast] + 0.00411388 prot_G00566 [chloroplast] + 0.00354605 prot_G00567 [chloroplast] + 0.00863284 prot_G00585 [chloroplast] + 0.0105903 prot_G00714 [chloroplast] + 0.00334461 prot_G00915 [chloroplast] + 0.00747528 prot_G01159 [chloroplast] + 0.0170967 prot_G01589 [chloroplast] + 0.00340117 prot_G01626 [chloroplast] + 0.011025 prot_G01648 [chloroplast] + 0.00884852 prot_G01678 [chloroplast] + 0.0266649 prot_G01705 [chloroplast] + 0.00342562 prot_P56779 [chloroplast] + 0.00150243 prot_P56781 [chloroplast] + 0.0025454 prot_P56782 [chloroplast] + 0.00239724 prot_P56790 [chloroplast] + 0.00163125 prot_P60129 [chloroplast] + 0.00139477 prot_P61839 [chloroplast] + 0.00161446 prot_P62095 [chloroplast] + 0.00152104 prot_P62100 [chloroplast] + 0.00138054 prot_P62109 [chloroplast] + 0.00172321 prot_P62113 [chloroplast] → O2, oxygen [chloroplast] + 4 H+, proton [thylakoidLumen] + 2 Plastoquinol-9 [chloroplast]
   Genes: ATTaz_0_CG10190 and ATTaz_0_CG10250 and ATTaz_0_CG10360 and ATTaz_0_CG10700 and ATTaz_0_CG10710 and ATTaz_0_1G42060 and ATTaz_0_1G59500 and ATTaz_0_1G70150 and ATTaz_0_2G13910 and ATTaz_0_2G29660 and ATTaz_0_2G29860 and ATTaz_0_3G30370 and ATTaz_0_3G46400 and ATTaz_0_4G14310 and AtCg00070 and AtCg00080 and AtCg00220 and AtCg00300 and AtCg00550 and AtCg00560 and AtCg00570 and AtCg00580 and AtCg00690 and AtCg00700